One subsystem of Reduced_model_CF_ZeLa_P2_Bio147 (LewisLabUCSD/iCHO3K), a genome-scale metabolic model of an organism or community that the file does not name: 3 reactions and 8 genes.

1. Butanoyl-CoA:oxygen 2-oxidoreductase, EC 1.3.3.6, 1.3.8.1, 1.3.8.7
   FAD + butanoyl-coa -> FADH2 + crotonoyl-coa  (mitochondrion)
   Genes: Acads or Acadm or Acadsb or Acad11 or Acad9

2. 2-Hydroxyglutarate:(acceptor) 2-oxidoreductase, EC 1.1.99.2
   FAD + 2-hydroxyglutarate -> 2-oxoglutarate + FADH2  (mitochondrion)
   Genes: L2hgdh or D2hgdh

3. HMR_0719
   H+ + NADH + 2-oxoglutarate -> NAD+ + 2-hydroxyglutarate  (cytosol)
   Genes: Phgdh

Subsystem: BUTANOATE METABOLISM